SRR9275564.asm1 (Gibbons-Lab/2021_microbiome_course_data): Nucleotides
Organism: an organism or community that the file does not name
7 reactions and 6 genes.
The model file names no subsystems; reactions are grouped by the subsystem or pathway that their identifiers have in BiGG, VMH, KEGG or MetaCyc, so a group may be only a fragment of its pathway.

1. Adenylate kinase (d form)
   DAMP + DATP <=> 2 DADP  (cytosol)
   Genes: k141_115_132

2. 3'-Phospho-5'-adenylyl sulfate 3'-phosphohydrolase, EC 3.1.3.7
   H2O + 3'-Phosphoadenylyl sulfate => Adenosine 5'-phosphosulfate + Phosphate  (cytosol)
   Genes: k141_203_8

3. Adenylate kinase
   CMP + CTP <=> 2 CDP  (cytosol)
   Genes: k141_115_132

4. Adenylate kinase
   CTP + DCMP <=> CDP + DCDP  (cytosol)
   Genes: k141_115_132

5. Nucleoside-diphosphatase (dUDP), EC 3.6.1.23
   DUDP + H2O => DUMP + H+ + Phosphate  (cytosol)
   Genes: k141_120_168

6. Nucleoside-diphosphate kinase (ATP dIDP), EC 2.7.4.6
   ATP + DIDP; 2'-deoxyinosine-5'-diphosphate(3-) <=> ADP + DITP(4-)  (cytosol)
   Genes: k141_115_132

7. Sulfate adenylyltransferase, EC 2.7.7.4
   ATP + H+ + Sulfate => Adenosine 5'-phosphosulfate + Diphosphate  (cytosol)
   Genes: k141_203_6 or (k141_203_4 and k141_203_5)

Genes: k141_115_132, k141_203_8, k141_120_168, k141_203_6, k141_203_4, k141_203_5